4-chlorobenzoate degradation in Isoalcanivorax pacificus
Subsystem of Alcanivorax-pacificus (paromita98/RECONSTRUCTION-OF-GENOME-SCALE-METABOLIC-MODEL), a genome-scale metabolic model of Isoalcanivorax pacificus. It holds 6 reactions.

reaction | equation | compartment | EC | gene rule | PMID
4-Chlorobenzoate:CoA ligase | ATP + CoA + 4-Chlorobenzoate → PPi + AMP + 4-Chlorobenzoyl-CoA | cytosol | 6.2.1.33 | - | -
4-Chlorobenzoyl CoA chlorohydrolase | H2O + 4-Chlorobenzoyl-CoA ⇌ H+ + 4-Hydroxybenzoyl-CoA + Cl- | cytosol | 3.8.1.7 | - | -
4-Hydroxybenzoyl-CoA hydrolase | H2O + 4-Hydroxybenzoyl-CoA → 2 H+ + CoA + 4-Hydroxybenzoate | cytosol | 3.1.2.23 | - | -
4-hydroxybenzoate,NADPH:oxygen oxidoreductase (3-hydroxylating) | H+ + O2 + NADPH + 4-Hydroxybenzoate → H2O + NADP + Protocatechuate | cytosol | 1.14.13.2 | - | -
4-fluorobenzoyl CoA fluorohydrolase | H2O + 4-Fluorobenzoyl-CoA ⇌ H+ + 4-Hydroxybenzoyl-CoA + F- | cytosol | 3.8.1.7 | - | -
4-fluorobenzoate:CoA ligase | ATP + CoA + 4-Fluorobenzoate → PPi + AMP + 4-Fluorobenzoyl-CoA | cytosol | 6.2.1.33 | - | -